One subsystem of Genome-scale model of Yarrowia lipolytica W29 (Wheeldon-Lab/iyali26_gem), a genome-scale metabolic model of Yarrowia lipolytica: 3 reactions and 8 genes.

1. Aldehyde dehydrogenase (hydroxy-dodecanoate)
   H2O + NAD + omega-oxo-dodecanoate -> H+_p+1 + NADH + Dodecanedioate  (cytoplasm)
   Genes: YALI1_B02194g and YALI1_E18480g and COBRAProtein947 and YALI1_F31215g

2. Dodecanoate hydroxylase
   H+_p+1 + NADPH + oxygen + laurate -> H2O + NADP(+) + omega-hydroxy-dodecanoate  (cytoplasm)
   Genes: YALI1_E30815g and YALI1_F02132g and YALI1_D05474g

3. Fatty alcohol oxidase (dodecanoate)
   oxygen + omega-hydroxy-dodecanoate -> hydrogen peroxide + omega-oxo-dodecanoate  (cytoplasm)
   Genes: YALI1_B18572g

Genes: YALI1_B02194g, YALI1_E18480g, COBRAProtein947, YALI1_F31215g, YALI1_E30815g, YALI1_F02132g, YALI1_D05474g, YALI1_B18572g

Subsystem: Dicarboxylic acid biosynthesis (C12DCA)